One subsystem of AGORA 1.03 Bacillus pumilus ATCC 7061, a genome-scale metabolic model of Bacillus pumilus ATCC 7061: 3 reactions and 2 genes.

1. nitric oxide dioxygenase, EC 1.14.12.17
   NADH + 2 Nitric oxide + 2 O2 → H+ + NAD+ + 2 Nitrate  (cytosol)
   Genes: g.2139.peg.3218

2. nitric oxide dioxygenase, EC 1.14.12.17
   NADPH + 2 Nitric oxide + 2 O2 → H+ + NADP+ + 2 Nitrate  (cytosol)
   Genes: g.2139.peg.3218

3. Nitric oxide reductase (Menaquinol)
   2 Nitric oxide [extracellular space] + Ubiquinol-8 [cytosol] → H2O [extracellular space] + Nitrous oxide [extracellular space] + Ubiquinone-8 [cytosol]
   Genes: 536229.4.peg.2903

Genes: g.2139.peg.3218, 536229.4.peg.2903

Subsystem: Nitrogen metabolism